Energy Metabolism in an organism or community that the file does not name
Subsystem of SRR9206150.asm1 (Gibbons-Lab/2021_microbiome_course_data), a genome-scale metabolic model of an organism or community that the file does not name. It holds 4 reactions and 3 genes.
The model file names no subsystems; reactions are grouped by the subsystem or pathway that their identifiers have in BiGG, VMH, KEGG or MetaCyc, so a group may be only a fragment of its pathway.

- 2 Ferrocytochrome C [cytosol] + 4 H+ [cytosol] + 0.5 O2 [cytosol] -> 2 Ferricytochrome c [cytosol] + H2O [cytosol] + 2 H+ [periplasm]. Cytochrome-c oxidase (2 protons translocated) periplasm (EC 1.9.3.1), no gene assigned.
- Ferricytochrome c + Ferrocytochrome c C42H53FeN8O6S2 <-> Ferricytochrome b + Ferrocytochrome C in the cytosol. Cytochrome b Cytochrome c electron transfer, encoded by k141_12_50.
- 2 Ferricytochrome b [cytosol] + Menaquinol 8 [cytosol] -> 2 Ferrocytochrome c C42H53FeN8O6S2 [cytosol] + 2 H+ [periplasm] + Menaquinone 8 [cytosol]. Cytochrome b Menaquinone oxidoreductase, no gene assigned.
- Flavin adenine dinucleotide reduced + Menaquinone 8 -> Flavin adenine dinucleotide oxidized + Menaquinol 8 in the cytosol. Menaquinone:FAD oxidoreductase, encoded by k141_22_57 or (k141_22_57 and k141_22_58).

Genes: k141_12_50, k141_22_57, k141_22_58